AGORA2 Escherichia coli KTE132: Glutamate metabolism
Organism: Escherichia coli KTE132
12 reactions and 22 genes.

reaction | equation | compartment | EC | gene rule | PMID
GLUHL: D-Glutamate hydro-lyase (cyclizing) | D-Glutamate ⇌ 5-Oxo-D-proline + H2O | cytosol | - | A1YI_RS07210 | -
GLUR: glutamate racemase | D-Glutamate ⇌ L-glutamate | cytosol | 5.1.1.3 | 1182716.3.5102.peg | -
ABTAr: 4-aminobutyrate transaminase | 4-Aminobutanoate + 2-Oxoglutarate ⇌ L-glutamate + Succinic semialdehyde | cytosol | 2.6.1.19 | A1YI_RS07065 or A1YI_RS14355 | -
ALATA_L: L-Alanine Transaminase | 2-Oxoglutarate + L-alanine ⇌ L-glutamate + Pyruvate | cytosol | 2.6.1.2 | 1182716.3.3203.peg | -
G1PT: ATP:L-glutamate 1-phosphotransferase | ATP + L-glutamate + H+ ⇌ ADP + L-Glutamyl 1-phosphate | cytosol | - | A1YI_RS05735 or WP_000111269.1 | -
GLNS: Glutamine Synthetase | ATP + L-glutamate + Ammonium → ADP + L-glutamine + H+ + phosphate | cytosol | 6.3.1.2 | 1182716.3.4997_18.peg | -
GLUN: glutaminase | L-glutamine + H2O → L-glutamate + Ammonium | cytosol | 1.4.1.13, 1.4.7.1, 3.5.1.2, 3.5.1.38, 4.3.3.6, 6.3.4.2, 6.3.5.2, 6.3.5.4, 6.3.5.5 | 1182716.3.1031.peg or 1182716.3.2297.peg | -
GLUDC: Glutamate Decarboxylase | L-glutamate + H+ → 4-Aminobutanoate + CO2 | cytosol | 4.1.1.15 | (A1YI_RS02360 or A1YI_RS13405) or (WP_001295380.1 or WP_000978651.1) | -
GLUOX: L-Glutamate:NADP+ oxidoreductase (transaminating) | 2 L-glutamate + NADP+ ⇌ 2-Oxoglutarate + L-glutamine + H+ + NADPH | cytosol | 1.4.1.13 | A1YI_RS03890 and (A1YI_RS03885 or A1YI_RS07150) | -
GLUSx: glutamate synthase (NADH2) | 2-Oxoglutarate + L-glutamine + H+ + NADH → 2 L-glutamate + NAD+ | cytosol | 1.4.1.13 | 1182716.3.3564_2.peg or 1182716.3.3826_2.peg or 1182716.3.4284_1.peg or 1182716.3.4285_2.peg | -
P5CD: 1-pyrroline-5-carboxylate dehydrogenase | 1-Pyrroline-5-carboxylate + 2 H2O + NAD+ → L-glutamate + H+ + NADH | cytosol | 1.5.1.12 | A1YI_RS16380 | -
PUTA3: 1-pyrroline-5-carboxylate dehydrogenase | L-Glutamate 5-semialdehyde + H2O + NAD+ → L-glutamate + 2 H+ + NADH | cytosol | 1.5.1.12 | A1YI_RS16380 | -